Glutamate metabolism in Escherichia coli str. K-12 substr. MG1655
Subsystem of model_PKT_iprop (anicetdji/metabolic-modelling), a genome-scale metabolic model of Escherichia coli str. K-12 substr. MG1655. It holds 6 reactions and 11 genes.
The model file names no subsystems; reactions are grouped by the subsystem or pathway that their identifiers have in BiGG, VMH, KEGG or MetaCyc, so a group may be only a fragment of its pathway.

1. glutaminase, EC 1.4.1.13, 1.4.7.1, 3.5.1.2
   L-Glutamine + H2O → L-Glutamate + Ammonium  (periplasm)
   Genes: ansB [b2957]

2. glutamine synthetase, EC 6.3.1.2
   ATP + L-Glutamate + Ammonium → ADP + L-Glutamine + H+ + Phosphate  (cytoplasm)
   Genes: glnA [b3870] or puuA [b1297]

3. glutaminase, EC 1.4.1.13, 1.4.7.1, 3.5.1.2
   L-Glutamine + H2O → L-Glutamate + Ammonium  (cytoplasm)
   Genes: pabB [b1812] or glsA [b0485] or glsB [b1524]

4. Glutamate Decarboxylase, EC 4.1.1.15
   L-Glutamate + H+ → 4-Aminobutanoate + CO2  (cytoplasm)
   Genes: gadA [b3517] or gadB [b1493]

5. glutamate dehydrogenase (NADP), EC 1.4.1.13, 1.4.1.3, 1.4.1.4
   L-Glutamate + H2O + NADP+ ⇌ 2-Oxoglutarate + H+ + NADPH + Ammonium  (cytoplasm)
   Genes: gdhA [b1761]

6. glutamate synthase (NADPH), EC 1.4.1.13
   2-Oxoglutarate + L-Glutamine + H+ + NADPH → 2 L-Glutamate + NADP+  (cytoplasm)
   Genes: gltB [b3212] and gltD [b3213]

Genes: glnA, puuA, gadA, gadB, gdhA, pabB, glsA, glsB, ansB, gltB, gltD